One subsystem of AGORA2 Escherichia coli EC1870, a genome-scale metabolic model of Escherichia coli EC1870, version 2.01: 1142 reactions (part 1 of 5).

1. 1,5-Diaminopentane diffusion extracellular to periplasm
   1,5-Diaminopentane [extracellular space] <-> 1,5-Diaminopentane [periplasm]

2. Lysine/Cadaverine antiporter, periplasmatic
   1,5-Diaminopentane [cytosol] + H+ [periplasm] + L-lysine [periplasm] <-> 1,5-Diaminopentane [periplasm] + H+ [cytosol] + L-lysine [cytosol]

3. L-lysine reversible transport via proton symport, periplasmatic
   H+ [periplasm] + L-lysine [periplasm] <-> H+ [cytosol] + L-lysine [cytosol]

4. L-lysine transport out via proton antiport (cytoplasm to extracellular), periplasmatic
   H+ [periplasm] + L-lysine [cytosol] -> H+ [cytosol] + L-lysine [periplasm]

5. L-lysine diffusion extracellular to periplasm
   L-lysine [extracellular space] <-> L-lysine [periplasm]

6. 1,5-Diaminopentane (cadaverine) export, periplasmatic
   1,5-Diaminopentane [cytosol] -> 1,5-Diaminopentane [periplasm]

7. 1-hydroxy S-ibuprofen-glucuronide diffusion extracellular to periplasm
   1-hydroxy S-ibuprofen-glucuronide [extracellular space] <-> 1-hydroxy S-ibuprofen-glucuronide [periplasm]

8. Glucuronate transport in via proton symport (in),1-hydroxy S-ibuprofen-glucuronide, periplasmatic
   1-hydroxy S-ibuprofen-glucuronide [periplasm] + H+ [periplasm] -> 1-hydroxy S-ibuprofen-glucuronide [cytosol] + H+ [cytosol]

9. beta-glucuronidase reaction product export,1-hydroxy S-ibuprofen, periplasmatic
   1-hydroxy S-ibuprofen [cytosol] -> 1-hydroxy S-ibuprofen [periplasm]

10. 1-hydroxy S-ibuprofen diffusion extracellular to periplasm
   1-hydroxy S-ibuprofen [extracellular space] <-> 1-hydroxy S-ibuprofen [periplasm]

11. 1-OH-midazolam-glucuronide diffusion extracellular to periplasm
   1-OH-midazolam-glucuronide [extracellular space] <-> 1-OH-midazolam-glucuronide [periplasm]

12. Glucuronate transport in via proton symport 1-OH-midazolam-glucuronide, periplasmatic
   1-OH-midazolam-glucuronide [periplasm] + H+ [periplasm] -> 1-OH-midazolam-glucuronide [cytosol] + H+ [cytosol]

13. beta-glucuronidase reaction product export 1-OH-midazolam, periplasmatic
   1-OH-midazolam [cytosol] -> 1-OH-midazolam [periplasm]

14. 1-OH-midazolam diffusion extracellular to periplasm
   1-OH-midazolam [extracellular space] <-> 1-OH-midazolam [periplasm]

15. 2-Dehydro-3-deoxy-D-gluconate diffusion extracellular to periplasm
   2-Dehydro-3-deoxy-D-gluconate [extracellular space] <-> 2-Dehydro-3-deoxy-D-gluconate [periplasm]

16. 2-dehydro-3-deoxy-D-gluconate transport via proton symport, reversible, periplasmatic
   2-Dehydro-3-deoxy-D-gluconate [periplasm] + H+ [periplasm] <-> 2-Dehydro-3-deoxy-D-gluconate [cytosol] + H+ [cytosol]

17. 2-Demethylmenaquinone 8 diffusion extracellular to periplasm
   2-Demethylmenaquinone 8 [extracellular space] <-> 2-Demethylmenaquinone 8 [periplasm]

18. 2-Demethylmenaquinone 8 uptake via ABC transporter, periplasmatic
   2-Demethylmenaquinone 8 [periplasm] + ATP [cytosol] + H2O [cytosol] -> 2-Demethylmenaquinone 8 [cytosol] + ADP [cytosol] + H+ [cytosol] + phosphate [cytosol]

19. 2-hydroxy-atorvastatin-acyl-glucuronide diffusion extracellular to periplasm
   2-hydroxy-atorvastatin-acyl-glucuronide [extracellular space] <-> 2-hydroxy-atorvastatin-acyl-glucuronide [periplasm]

20. Glucuronate transport in via proton symport 2-hydroxy-atorvastatin-acyl-glucuronide, periplasmatic
   2-hydroxy-atorvastatin-acyl-glucuronide [periplasm] + H+ [periplasm] -> 2-hydroxy-atorvastatin-acyl-glucuronide [cytosol] + H+ [cytosol]

21. beta-glucuronidase reaction product export 2-hydroxy-atorvastatin-acid / ortho-hydroxy-atorvastatin acid, periplasmatic
   2-hydroxy-atorvastatin-acid / ortho-hydroxy-atorvastatin acid [cytosol] -> 2-hydroxy-atorvastatin-acid / ortho-hydroxy-atorvastatin acid [periplasm]

22. 2-hydroxy-atorvastatin-acid / ortho-hydroxy-atorvastatin acid diffusion extracellular to periplasm
   2-hydroxy-atorvastatin-acid / ortho-hydroxy-atorvastatin acid [extracellular space] <-> 2-hydroxy-atorvastatin-acid / ortho-hydroxy-atorvastatin acid [periplasm]

23. 2-hydroxy-atorvastatin-lactone-glucuronide diffusion extracellular to periplasm
   2-hydroxy-atorvastatin-lactone-glucuronide [extracellular space] <-> 2-hydroxy-atorvastatin-lactone-glucuronide [periplasm]

24. Glucuronate transport in via proton symport 2-hydroxy-atorvastatin-lactone-glucuronide, periplasmatic
   2-hydroxy-atorvastatin-lactone-glucuronide [periplasm] + H+ [periplasm] -> 2-hydroxy-atorvastatin-lactone-glucuronide [cytosol] + H+ [cytosol]

25. beta-glucuronidase reaction product export 2-hydroxy-atorvastatin-lactone / ortho-hydroxy-atorvastatin lactone, periplasmatic
   2-hydroxy-atorvastatin-lactone / ortho-hydroxy-atorvastatin lactone [cytosol] -> 2-hydroxy-atorvastatin-lactone / ortho-hydroxy-atorvastatin lactone [periplasm]

26. 2-hydroxy-atorvastatin-lactone / ortho-hydroxy-atorvastatin lactone diffusion extracellular to periplasm
   2-hydroxy-atorvastatin-lactone / ortho-hydroxy-atorvastatin lactone [extracellular space] <-> 2-hydroxy-atorvastatin-lactone / ortho-hydroxy-atorvastatin lactone [periplasm]

27. 2-hydroxy S-ibuprofen-glucuronide diffusion extracellular to periplasm
   2-hydroxy S-ibuprofen-glucuronide [extracellular space] <-> 2-hydroxy S-ibuprofen-glucuronide [periplasm]

28. Glucuronate transport in via proton symport (in),2-hydroxy S-ibuprofen-glucuronide, periplasmatic
   2-hydroxy S-ibuprofen-glucuronide [periplasm] + H+ [periplasm] -> 2-hydroxy S-ibuprofen-glucuronide [cytosol] + H+ [cytosol]

29. beta-glucuronidase reaction product export,2-hydroxy-S-ibuprofen, periplasmatic
   2-hydroxy-S-ibuprofen [cytosol] -> 2-hydroxy-S-ibuprofen [periplasm]

30. 2-hydroxy-S-ibuprofen diffusion extracellular to periplasm
   2-hydroxy-S-ibuprofen [extracellular space] <-> 2-hydroxy-S-ibuprofen [periplasm]

31. 2-Oxobutanoate diffusion extracellular to periplasm
   2-Oxobutanoate [extracellular space] <-> 2-Oxobutanoate [periplasm]

32. 2-Oxobutanoate transport via proton symport, reversible, periplasmatic
   2-Oxobutanoate [periplasm] + H+ [periplasm] <-> 2-Oxobutanoate [cytosol] + H+ [cytosol]

33. 2-Hydroxy Carbamazepine Glucuronide diffusion extracellular to periplasm
   2-Hydroxy Carbamazepine Glucuronide [extracellular space] <-> 2-Hydroxy Carbamazepine Glucuronide [periplasm]

34. Glucuronate transport in via proton symport 2-Hydroxy Carbamazepine Glucuronide, periplasmatic
   2-Hydroxy Carbamazepine Glucuronide [periplasm] + H+ [periplasm] -> 2-Hydroxy Carbamazepine Glucuronide [cytosol] + H+ [cytosol]

35. beta-glucuronidase reaction product export 2-Hydroxycarbamazepine, periplasmatic
   2-Hydroxycarbamazepine [cytosol] -> 2-Hydroxycarbamazepine [periplasm]

36. 2-Hydroxycarbamazepine diffusion extracellular to periplasm
   2-Hydroxycarbamazepine [extracellular space] <-> 2-Hydroxycarbamazepine [periplasm]

37. 2-Hydroxymetronidazole Glucuronide diffusion extracellular to periplasm
   2-Hydroxymetronidazole Glucuronide [extracellular space] <-> 2-Hydroxymetronidazole Glucuronide [periplasm]

38. Glucuronate transport in via proton symport 2-Hydroxymetronidazole Glucuronide, periplasmatic
   2-Hydroxymetronidazole Glucuronide [periplasm] + H+ [periplasm] -> 2-Hydroxymetronidazole Glucuronide [cytosol] + H+ [cytosol]

39. beta-glucuronidase reaction product export 2-Hydroxymetronidazole, periplasmatic
   2-Hydroxymetronidazole [cytosol] -> 2-Hydroxymetronidazole [periplasm]

40. 2-Hydroxymetronidazole diffusion extracellular to periplasm
   2-Hydroxymetronidazole [extracellular space] <-> 2-Hydroxymetronidazole [periplasm]

41. L-dopa diffusion extracellular to periplasm
   L-dopa [extracellular space] <-> L-dopa [periplasm]

42. L-Dopa/Dopamine antiport, periplasmatic
   L-dopa [periplasm] + Dopamine [cytosol] <-> L-dopa [cytosol] + Dopamine [periplasm]

43. Dopamine diffusion extracellular to periplasm
   Dopamine [extracellular space] <-> Dopamine [periplasm]

44. 3-hydroxy S-ibuprofen-glucuronide diffusion extracellular to periplasm
   3-hydroxy S-ibuprofen-glucuronide [extracellular space] <-> 3-hydroxy S-ibuprofen-glucuronide [periplasm]

45. Glucuronate transport in via proton symport (in),3-hydroxy S-ibuprofen-glucuronide, periplasmatic
   3-hydroxy S-ibuprofen-glucuronide [periplasm] + H+ [periplasm] -> 3-hydroxy S-ibuprofen-glucuronide [cytosol] + H+ [cytosol]

46. beta-glucuronidase reaction product export,3-hydroxy S-ibuprofen, periplasmatic
   3-hydroxy S-ibuprofen [cytosol] -> 3-hydroxy S-ibuprofen [periplasm]

47. 3-hydroxy S-ibuprofen diffusion extracellular to periplasm
   3-hydroxy S-ibuprofen [extracellular space] <-> 3-hydroxy S-ibuprofen [periplasm]

48. beta-glucuronidase reaction product export 3-methoxy-acetaminophen, periplasmatic
   3-methoxy-acetaminophen [cytosol] -> 3-methoxy-acetaminophen [periplasm]

49. 3-methoxy-acetaminophen diffusion extracellular to periplasm
   3-methoxy-acetaminophen [extracellular space] <-> 3-methoxy-acetaminophen [periplasm]

50. 3-Hydroxy Carbamazepine Glucuronide diffusion extracellular to periplasm
   3-Hydroxy Carbamazepine Glucuronide [extracellular space] <-> 3-Hydroxy Carbamazepine Glucuronide [periplasm]

51. Glucuronate transport in via proton symport 3-Hydroxy Carbamazepine Glucuronide, periplasmatic
   3-Hydroxy Carbamazepine Glucuronide [periplasm] + H+ [periplasm] -> 3-Hydroxy Carbamazepine Glucuronide [cytosol] + H+ [cytosol]

52. beta-glucuronidase reaction product export 3-Hydroxycarbamazepine, periplasmatic
   3-Hydroxycarbamazepine [cytosol] -> 3-Hydroxycarbamazepine [periplasm]

53. 3-Hydroxycarbamazepine diffusion extracellular to periplasm
   3-Hydroxycarbamazepine [extracellular space] <-> 3-Hydroxycarbamazepine [periplasm]

54. 3-Hydroxydesloratadine Glucuronide diffusion extracellular to periplasm
   3-Hydroxydesloratadine Glucuronide [extracellular space] <-> 3-Hydroxydesloratadine Glucuronide [periplasm]

55. Glucuronate transport in via proton symport 3-Hydroxydesloratadine Glucuronide, periplasmatic
   3-Hydroxydesloratadine Glucuronide [periplasm] + H+ [periplasm] -> 3-Hydroxydesloratadine Glucuronide [cytosol] + H+ [cytosol]

56. beta-glucuronidase reaction product export 3-Hydroxydesloratadine, periplasmatic
   3-Hydroxydesloratadine [cytosol] -> 3-Hydroxydesloratadine [periplasm]

57. 3-Hydroxydesloratadine diffusion extracellular to periplasm
   3-Hydroxydesloratadine [extracellular space] <-> 3-Hydroxydesloratadine [periplasm]

58. 3-Hydroxy N-Desethylamiodarone Glucuronide (3-Hydroxy_MDEA_Glc) (M15) diffusion extracellular to periplasm
   3-Hydroxy N-Desethylamiodarone Glucuronide (3-Hydroxy_MDEA_Glc) (M15) [extracellular space] <-> 3-Hydroxy N-Desethylamiodarone Glucuronide (3-Hydroxy_MDEA_Glc) (M15) [periplasm]

59. Glucuronate transport in via proton symport 3-Hydroxy N-Desethylamiodarone Glucuronide (3-Hydroxy_MDEA_Glc) (M15), periplasmatic
   3-Hydroxy N-Desethylamiodarone Glucuronide (3-Hydroxy_MDEA_Glc) (M15) [periplasm] + H+ [periplasm] -> 3-Hydroxy N-Desethylamiodarone Glucuronide (3-Hydroxy_MDEA_Glc) (M15) [cytosol] + H+ [cytosol]

60. beta-glucuronidase reaction product export 3-Hydroxy N-Desethylamiodarone (3-Hydroxy_MDEA) (M8), periplasmatic
   3-Hydroxy N-Desethylamiodarone (3-Hydroxy_MDEA) (M8) [cytosol] -> 3-Hydroxy N-Desethylamiodarone (3-Hydroxy_MDEA) (M8) [periplasm]

61. 3-Hydroxy N-Desethylamiodarone (3-Hydroxy_MDEA) (M8) diffusion extracellular to periplasm
   3-Hydroxy N-Desethylamiodarone (3-Hydroxy_MDEA) (M8) [extracellular space] <-> 3-Hydroxy N-Desethylamiodarone (3-Hydroxy_MDEA) (M8) [periplasm]

62. 3-Hydroxymorphinan O-Glucuronide diffusion extracellular to periplasm
   3-Hydroxymorphinan O-Glucuronide [extracellular space] <-> 3-Hydroxymorphinan O-Glucuronide [periplasm]

63. Glucuronate transport in via proton symport 3-Hydroxymorphinan O-Glucuronide, periplasmatic
   3-Hydroxymorphinan O-Glucuronide [periplasm] + H+ [periplasm] -> 3-Hydroxymorphinan O-Glucuronide [cytosol] + H+ [cytosol]

64. beta-glucuronidase reaction product export 3-Hydroxymorphinan, periplasmatic
   3-Hydroxymorphinan [cytosol] -> 3-Hydroxymorphinan [periplasm]

65. 3-Hydroxymorphinan diffusion extracellular to periplasm
   3-Hydroxymorphinan [extracellular space] <-> 3-Hydroxymorphinan [periplasm]

66. 4-Aminobutanoate diffusion extracellular to periplasm
   4-Aminobutanoate [extracellular space] <-> 4-Aminobutanoate [periplasm]

67. 4-aminobutyrate reversible transport in via proton symport, irreversible, periplasmatic
   4-Aminobutanoate [periplasm] + H+ [periplasm] -> 4-Aminobutanoate [cytosol] + H+ [cytosol]

68. 4-aminobutyrate/glutamate antiport, periplasmatic
   4-Aminobutanoate [cytosol] + L-glutamate [periplasm] <-> 4-Aminobutanoate [periplasm] + L-glutamate [cytosol]

69. 4-Aminobenzoate diffusion extracellular to periplasm
   4-Aminobenzoate [extracellular space] <-> 4-Aminobenzoate [periplasm]

70. 4-aminobenzoic acid transport via proton symport, periplasmatic
   4-Aminobenzoate [periplasm] + H+ [periplasm] -> 4-Aminobenzoate [cytosol] + H+ [cytosol]

71. 4-Dehydroxytempol 1-O-Glucuronide diffusion extracellular to periplasm
   4-Dehydroxytempol 1-O-Glucuronide [extracellular space] <-> 4-Dehydroxytempol 1-O-Glucuronide [periplasm]

72. Glucuronate transport in via proton symport 4-Dehydroxytempol 1-O-Glucuronide, periplasmatic
   4-Dehydroxytempol 1-O-Glucuronide [periplasm] + H+ [periplasm] -> 4-Dehydroxytempol 1-O-Glucuronide [cytosol] + H+ [cytosol]

73. beta-glucuronidase reaction product export 4-Dehydroxytempol, periplasmatic
   4-Dehydroxytempol [cytosol] -> 4-Dehydroxytempol [periplasm]

74. 4-Dehydroxytempol diffusion extracellular to periplasm
   4-Dehydroxytempol [extracellular space] <-> 4-Dehydroxytempol [periplasm]

75. 4-OH-midazolam-glucuronide diffusion extracellular to periplasm
   4-OH-midazolam-glucuronide [extracellular space] <-> 4-OH-midazolam-glucuronide [periplasm]

76. Glucuronate transport in via proton symport 4-OH-midazolam-glucuronide, periplasmatic
   4-OH-midazolam-glucuronide [periplasm] + H+ [periplasm] -> 4-OH-midazolam-glucuronide [cytosol] + H+ [cytosol]

77. beta-glucuronidase reaction product export 4-OH-midazolam, periplasmatic
   4-OH-midazolam [cytosol] -> 4-OH-midazolam [periplasm]

78. 4-OH-midazolam diffusion extracellular to periplasm
   4-OH-midazolam [extracellular space] <-> 4-OH-midazolam [periplasm]

79. 4-Hydroxydiclofenac Glucuronide diffusion extracellular to periplasm
   4-Hydroxydiclofenac Glucuronide [extracellular space] <-> 4-Hydroxydiclofenac Glucuronide [periplasm]

80. Glucuronate transport in via proton symport 4-Hydroxydiclofenac Glucuronide, periplasmatic
   4-Hydroxydiclofenac Glucuronide [periplasm] + H+ [periplasm] -> 4-Hydroxydiclofenac Glucuronide [cytosol] + H+ [cytosol]

81. beta-glucuronidase reaction product export 4-Hydroxydiclofenac, periplasmatic
   4-Hydroxydiclofenac [cytosol] -> 4-Hydroxydiclofenac [periplasm]

82. 4-Hydroxydiclofenac diffusion extracellular to periplasm
   4-Hydroxydiclofenac [extracellular space] <-> 4-Hydroxydiclofenac [periplasm]

83. 4-Hydroxybenzyl Ketoprofen Glucuronide diffusion extracellular to periplasm
   4-Hydroxybenzyl Ketoprofen Glucuronide [extracellular space] <-> 4-Hydroxybenzyl Ketoprofen Glucuronide [periplasm]

84. Glucuronate transport in via proton symport 4-Hydroxybenzyl Ketoprofen Glucuronide, periplasmatic
   4-Hydroxybenzyl Ketoprofen Glucuronide [periplasm] + H+ [periplasm] -> 4-Hydroxybenzyl Ketoprofen Glucuronide [cytosol] + H+ [cytosol]

85. beta-glucuronidase reaction product export 4-Hydroxybenzyl Ketoprofen, periplasmatic
   4-Hydroxybenzyl Ketoprofen [cytosol] -> 4-Hydroxybenzyl Ketoprofen [periplasm]

86. 4-Hydroxybenzyl Ketoprofen diffusion extracellular to periplasm
   4-Hydroxybenzyl Ketoprofen [extracellular space] <-> 4-Hydroxybenzyl Ketoprofen [periplasm]

87. 4-Hydroxy Levamisole Glucuronide diffusion extracellular to periplasm
   4-Hydroxy Levamisole Glucuronide [extracellular space] <-> 4-Hydroxy Levamisole Glucuronide [periplasm]

88. Glucuronate transport in via proton symport 4-Hydroxy Levamisole Glucuronide, periplasmatic
   4-Hydroxy Levamisole Glucuronide [periplasm] + H+ [periplasm] -> 4-Hydroxy Levamisole Glucuronide [cytosol] + H+ [cytosol]

89. beta-glucuronidase reaction product export 4-Hydroxy Levamisole (M1), periplasmatic
   4-Hydroxy Levamisole (M1) [cytosol] -> 4-Hydroxy Levamisole (M1) [periplasm]

90. 4-Hydroxy Levamisole (M1) diffusion extracellular to periplasm
   4-Hydroxy Levamisole (M1) [extracellular space] <-> 4-Hydroxy Levamisole (M1) [periplasm]

91. 4-Hydroxymethamphetamine Glucuronide diffusion extracellular to periplasm
   4-Hydroxymethamphetamine Glucuronide [extracellular space] <-> 4-Hydroxymethamphetamine Glucuronide [periplasm]

92. Glucuronate transport in via proton symport 4-Hydroxymethamphetamine Glucuronide, periplasmatic
   4-Hydroxymethamphetamine Glucuronide [periplasm] + H+ [periplasm] -> 4-Hydroxymethamphetamine Glucuronide [cytosol] + H+ [cytosol]

93. beta-glucuronidase reaction product export 4-Hydroxymethamphetamine, periplasmatic
   4-Hydroxymethamphetamine [cytosol] -> 4-Hydroxymethamphetamine [periplasm]

94. 4-Hydroxymethamphetamine diffusion extracellular to periplasm
   4-Hydroxymethamphetamine [extracellular space] <-> 4-Hydroxymethamphetamine [periplasm]

95. 4-Hydroxypropranolol Glucuronide diffusion extracellular to periplasm
   4-Hydroxypropranolol Glucuronide [extracellular space] <-> 4-Hydroxypropranolol Glucuronide [periplasm]

96. Glucuronate transport in via proton symport 4-Hydroxypropranolol Glucuronide, periplasmatic
   4-Hydroxypropranolol Glucuronide [periplasm] + H+ [periplasm] -> 4-Hydroxypropranolol Glucuronide [cytosol] + H+ [cytosol]

97. beta-glucuronidase reaction product export 4-Hydroxypropanolol, periplasmatic
   4-Hydroxypropanolol [cytosol] -> 4-Hydroxypropanolol [periplasm]

98. 4-Hydroxypropanolol diffusion extracellular to periplasm
   4-Hydroxypropanolol [extracellular space] <-> 4-Hydroxypropanolol [periplasm]

99. 4-Hydroxy Triazolam Glucuronide diffusion extracellular to periplasm
   4-Hydroxy Triazolam Glucuronide [extracellular space] <-> 4-Hydroxy Triazolam Glucuronide [periplasm]

100. Glucuronate transport in via proton symport 4-Hydroxy Triazolam Glucuronide, periplasmatic
   4-Hydroxy Triazolam Glucuronide [periplasm] + H+ [periplasm] -> 4-Hydroxy Triazolam Glucuronide [cytosol] + H+ [cytosol]

101. beta-glucuronidase reaction product export 4-Hydroxytriazolam, periplasmatic
   4-Hydroxytriazolam [cytosol] -> 4-Hydroxytriazolam [periplasm]

102. 4-Hydroxytriazolam diffusion extracellular to periplasm
   4-Hydroxytriazolam [extracellular space] <-> 4-Hydroxytriazolam [periplasm]

103. 4-Hydroxyvoriconazole Glucuronide diffusion extracellular to periplasm
   4-Hydroxyvoriconazole Glucuronide [extracellular space] <-> 4-Hydroxyvoriconazole Glucuronide [periplasm]

104. Glucuronate transport in via proton symport 4-Hydroxyvoriconazole Glucuronide, periplasmatic
   4-Hydroxyvoriconazole Glucuronide [periplasm] + H+ [periplasm] -> 4-Hydroxyvoriconazole Glucuronide [cytosol] + H+ [cytosol]

105. beta-glucuronidase reaction product export 4-Hydroxyvoriconazole, periplasmatic
   4-Hydroxyvoriconazole [cytosol] -> 4-Hydroxyvoriconazole [periplasm]

106. 4-Hydroxyvoriconazole diffusion extracellular to periplasm
   4-Hydroxyvoriconazole [extracellular space] <-> 4-Hydroxyvoriconazole [periplasm]

107. 5-aminosalicylic acid (Mesalamine) diffusion extracellular to periplasm
   5-Aminosalicylic Acid (Mesalamine) [extracellular space] <-> 5-Aminosalicylic Acid (Mesalamine) [periplasm]

108. 5-aminosalicylic acid permease, periplasmatic
   5-Aminosalicylic Acid (Mesalamine) [periplasm] <-> 5-Aminosalicylic Acid (Mesalamine) [cytosol]

109. 5-Fluorouracil diffusion extracellular to periplasm
   5-Fluorouracil [extracellular space] <-> 5-Fluorouracil [periplasm]

110. 5-Fluorouracil transport via Faciliated Diffusion, periplasmatic
   5-Fluorouracil [periplasm] <-> 5-Fluorouracil [cytosol]

111. 5-Methyltetrahydrofolate diffusion extracellular to periplasm
   5-Methyltetrahydrofolate [extracellular space] <-> 5-Methyltetrahydrofolate [periplasm]

112. 5-hydroxy-fluvastatin-glucuronide diffusion extracellular to periplasm
   5-hydroxy-fluvastatin-glucuronide [extracellular space] <-> 5-hydroxy-fluvastatin-glucuronide [periplasm]

113. Glucuronate transport in via proton symport 5-hydroxy-fluvastatin-glucuronide, periplasmatic
   5-hydroxy-fluvastatin-glucuronide [periplasm] + H+ [periplasm] -> 5-hydroxy-fluvastatin-glucuronide [cytosol] + H+ [cytosol]

114. beta-glucuronidase reaction product export 5-hydroxy-fluvastatin, periplasmatic
   5-hydroxy-fluvastatin [cytosol] -> 5-hydroxy-fluvastatin [periplasm]

115. 5-hydroxy-fluvastatin diffusion extracellular to periplasm
   5-hydroxy-fluvastatin [extracellular space] <-> 5-hydroxy-fluvastatin [periplasm]

116. 5-Hydroxy-Sulfapyridine-O-Glucuronide diffusion extracellular to periplasm
   5-Hydroxy-Sulfapyridine-O-Glucuronide [extracellular space] <-> 5-Hydroxy-Sulfapyridine-O-Glucuronide [periplasm]

117. Glucuronate transport in via proton symport 5-Hydroxy-Sulfapyridine-O-Glucuronide, periplasmatic
   5-Hydroxy-Sulfapyridine-O-Glucuronide [periplasm] + H+ [periplasm] -> 5-Hydroxy-Sulfapyridine-O-Glucuronide [cytosol] + H+ [cytosol]

118. beta-glucuronidase reaction product export 5-Hydroxy-Sulfapyridine, periplasmatic
   5-Hydroxy-Sulfapyridine [cytosol] -> 5-Hydroxy-Sulfapyridine [periplasm]

119. 5-Hydroxy-Sulfapyridine diffusion extracellular to periplasm
   5-Hydroxy-Sulfapyridine [extracellular space] <-> 5-Hydroxy-Sulfapyridine [periplasm]

120. 6-beta-OH-gliclazide-glucuronide diffusion extracellular to periplasm
   6-beta-OH-gliclazide-glucuronide [extracellular space] <-> 6-beta-OH-gliclazide-glucuronide [periplasm]

121. Glucuronate transport in via proton symport 6-beta-OH-gliclazide-glucuronide, periplasmatic
   6-beta-OH-gliclazide-glucuronide [periplasm] + H+ [periplasm] -> 6-beta-OH-gliclazide-glucuronide [cytosol] + H+ [cytosol]

122. beta-glucuronidase reaction product export 6-beta-OH-gliclazide, periplasmatic
   6-beta-OH-gliclazide [cytosol] -> 6-beta-OH-gliclazide [periplasm]

123. 6-beta-OH-gliclazide diffusion extracellular to periplasm
   6-beta-OH-gliclazide [extracellular space] <-> 6-beta-OH-gliclazide [periplasm]

124. 6-hydroxy-fluvastatin-glucuronide diffusion extracellular to periplasm
   6-hydroxy-fluvastatin-glucuronide [extracellular space] <-> 6-hydroxy-fluvastatin-glucuronide [periplasm]

125. Glucuronate transport in via proton symport 6-hydroxy-fluvastatin-glucuronide, periplasmatic
   6-hydroxy-fluvastatin-glucuronide [periplasm] + H+ [periplasm] -> 6-hydroxy-fluvastatin-glucuronide [cytosol] + H+ [cytosol]

126. beta-glucuronidase reaction product export 6-hydroxy-fluvastatin, periplasmatic
   6-hydroxy-fluvastatin [cytosol] -> 6-hydroxy-fluvastatin [periplasm]

127. 6-hydroxy-fluvastatin diffusion extracellular to periplasm
   6-hydroxy-fluvastatin [extracellular space] <-> 6-hydroxy-fluvastatin [periplasm]

128. 7-Aminoclonazepam diffusion extracellular to periplasm
   7-Aminoclonazepam [extracellular space] <-> 7-Aminoclonazepam [periplasm]

129. 7-beta-OH-gliclazide-glucuronide diffusion extracellular to periplasm
   7-beta-OH-gliclazide-glucuronide [extracellular space] <-> 7-beta-OH-gliclazide-glucuronide [periplasm]

130. Glucuronate transport in via proton symport (in),7-beta-OH-gliclazide-glucuronide, periplasmatic
   7-beta-OH-gliclazide-glucuronide [periplasm] + H+ [periplasm] -> 7-beta-OH-gliclazide-glucuronide [cytosol] + H+ [cytosol]

131. beta-glucuronidase reaction product export,7-beta-OH-gliclazide, periplasmatic
   7-beta-OH-gliclazide [cytosol] -> 7-beta-OH-gliclazide [periplasm]

132. 7-beta-OH-gliclazide diffusion extracellular to periplasm
   7-beta-OH-gliclazide [extracellular space] <-> 7-beta-OH-gliclazide [periplasm]

133. 7-Dehydrochenodeoxycholate diffusion extracellular to periplasm
   7-Dehydrochenodeoxycholate [extracellular space] <-> 7-Dehydrochenodeoxycholate [periplasm]

134. 3alpha,12alpha-Dihydroxy-7-oxo-5beta-cholanate diffusion extracellular to periplasm
   3alpha,12alpha-Dihydroxy-7-oxo-5beta-cholanate [extracellular space] <-> 3alpha,12alpha-Dihydroxy-7-oxo-5beta-cholanate [periplasm]

135. Bile acid transport, 7-Dehydrocholate, periplasmatic
   3alpha,12alpha-Dihydroxy-7-oxo-5beta-cholanate [periplasm] + H+ [periplasm] <-> 3alpha,12alpha-Dihydroxy-7-oxo-5beta-cholanate [cytosol] + H+ [cytosol]

136. 7-hydroxy-Efavirenz Glucuronide diffusion extracellular to periplasm
   7-hydroxy-Efavirenz Glucuronide [extracellular space] <-> 7-hydroxy-Efavirenz Glucuronide [periplasm]

137. Glucuronate transport in via proton symport 7-hydroxy-Efavirenz Glucuronide, periplasmatic
   7-hydroxy-Efavirenz Glucuronide [periplasm] + H+ [periplasm] -> 7-hydroxy-Efavirenz Glucuronide [cytosol] + H+ [cytosol]

138. beta-glucuronidase reaction product export 7-hydroxy-Efavirenz, periplasmatic
   7-hydroxy-Efavirenz [cytosol] -> 7-hydroxy-Efavirenz [periplasm]

139. 7-hydroxy-Efavirenz diffusion extracellular to periplasm
   7-hydroxy-Efavirenz [extracellular space] <-> 7-hydroxy-Efavirenz [periplasm]

140. 8,14-Dihydroxyefavirenz Glucuronide diffusion extracellular to periplasm
   8,14-Dihydroxyefavirenz Glucuronide [extracellular space] <-> 8,14-Dihydroxyefavirenz Glucuronide [periplasm]

141. Glucuronate transport in via proton symport 8 14-Dihydroxyefavirenz Glucuronide, periplasmatic
   8,14-Dihydroxyefavirenz Glucuronide [periplasm] + H+ [periplasm] -> 8,14-Dihydroxyefavirenz Glucuronide [cytosol] + H+ [cytosol]

142. beta-glucuronidase reaction product export 8 14-Dihydroxyefavirenz, periplasmatic
   8,14-Dihydroxyefavirenz [cytosol] -> 8,14-Dihydroxyefavirenz [periplasm]

143. 8,14-Dihydroxyefavirenz diffusion extracellular to periplasm
   8,14-Dihydroxyefavirenz [extracellular space] <-> 8,14-Dihydroxyefavirenz [periplasm]

144. 8-hydroxy-Efavirenz Glucuronide diffusion extracellular to periplasm
   8-hydroxy-Efavirenz Glucuronide [extracellular space] <-> 8-hydroxy-Efavirenz Glucuronide [periplasm]

145. Glucuronate transport in via proton symport 8-hydroxy-Efavirenz Glucuronide, periplasmatic
   8-hydroxy-Efavirenz Glucuronide [periplasm] + H+ [periplasm] -> 8-hydroxy-Efavirenz Glucuronide [cytosol] + H+ [cytosol]

146. beta-glucuronidase reaction product export 8-hydroxy-Efavirenz, periplasmatic
   8-hydroxy-Efavirenz [cytosol] -> 8-hydroxy-Efavirenz [periplasm]

147. 8-hydroxy-Efavirenz diffusion extracellular to periplasm
   8-hydroxy-Efavirenz [extracellular space] <-> 8-hydroxy-Efavirenz [periplasm]

148. N-Acetyl-5-Aminosalicylic Acid permease, periplasmatic
   N-Acetyl-5-Aminosalicylic Acid [cytosol] <-> N-Acetyl-5-Aminosalicylic Acid [periplasm]

149. N-Acetyl-5-Aminosalicylic Acid diffusion extracellular to periplasm
   N-Acetyl-5-Aminosalicylic Acid [extracellular space] <-> N-Acetyl-5-Aminosalicylic Acid [periplasm]

150. acetaldehyde diffusion extracellular to periplasm
   Acetaldehyde [extracellular space] <-> Acetaldehyde [periplasm]

151. Acetaldehyde Reversible Transport, periplasmatic
   Acetaldehyde [periplasm] <-> Acetaldehyde [cytosol]

152. N-acetyl-D-glucosamine diffusion extracellular to periplasm
   N-acetyl-D-glucosamine [extracellular space] <-> N-acetyl-D-glucosamine [periplasm]

153. N-Acetyl-D-glucosamine transport via PEP:Pyr PTS, periplasmatic
   N-acetyl-D-glucosamine [periplasm] + Phosphoenolpyruvate [cytosol] -> N-acetyl-D-glucosamine 6-phosphate(2-) [cytosol] + Pyruvate [cytosol]

154. N-Acetylisoniazid permease, periplasmatic
   N-Acetylisoniazid [cytosol] <-> N-Acetylisoniazid [periplasm]

155. N-Acetylisoniazid diffusion extracellular to periplasm
   N-Acetylisoniazid [extracellular space] <-> N-Acetylisoniazid [periplasm]

156. Acetaminophen glucuronide diffusion extracellular to periplasm
   Acetaminophen glucuronide [extracellular space] <-> Acetaminophen glucuronide [periplasm]

157. Glucuronate transport in via proton symport Acetaminophen glucuronide, periplasmatic
   Acetaminophen glucuronide [periplasm] + H+ [periplasm] -> Acetaminophen glucuronide [cytosol] + H+ [cytosol]

158. Acetaminophen Glucuronide diffusion extracellular to periplasm
   Acetaminophen Glucuronide [extracellular space] <-> Acetaminophen Glucuronide [periplasm]

159. Glucuronate transport in via proton symport Acetaminophen Glucuronide, periplasmatic
   Acetaminophen Glucuronide [periplasm] + H+ [periplasm] -> Acetaminophen Glucuronide [cytosol] + H+ [cytosol]

160. beta-glucuronidase reaction product export Acetaminophen, periplasmatic
   acetaminophen/ paracetamol [cytosol] -> acetaminophen/ paracetamol [periplasm]

161. acetaminophen/ paracetamol diffusion extracellular to periplasm
   acetaminophen/ paracetamol [extracellular space] <-> acetaminophen/ paracetamol [periplasm]

162. Acetyl 4-Aminobenzoylglycine Glucuronide diffusion extracellular to periplasm
   Acetyl 4-Aminobenzoylglycine Glucuronide [extracellular space] <-> Acetyl 4-Aminobenzoylglycine Glucuronide [periplasm]

163. Glucuronate transport in via proton symport Acetyl 4-Aminobenzoylglycine Glucuronide, periplasmatic
   Acetyl 4-Aminobenzoylglycine Glucuronide [periplasm] + H+ [periplasm] -> Acetyl 4-Aminobenzoylglycine Glucuronide [cytosol] + H+ [cytosol]

164. beta-glucuronidase reaction product export Acetyl 4-Aminobenzoylglycine, periplasmatic
   Acetyl 4-Aminobenzoylglycine [cytosol] -> Acetyl 4-Aminobenzoylglycine [periplasm]

165. Acetyl 4-Aminobenzoylglycine diffusion extracellular to periplasm
   Acetyl 4-Aminobenzoylglycine [extracellular space] <-> Acetyl 4-Aminobenzoylglycine [periplasm]

166. acetate diffusion extracellular to periplasm
   Acetate [extracellular space] <-> Acetate [periplasm]

167. acetate transporter, periplasmatic
   Acetate [periplasm] <-> Acetate [cytosol]

168. Adenosine diffusion extracellular to periplasm
   Adenosine [extracellular space] <-> Adenosine [periplasm]

169. Adenosine Transport Cnt3, periplasmatic
   Adenosine [periplasm] + H+ [periplasm] <-> Adenosine [cytosol] + H+ [cytosol]

170. Adenosylcobalamin diffusion extracellular to periplasm
   Adenosylcobalamin [extracellular space] <-> Adenosylcobalamin [periplasm]

171. Adenosylcobalamin transport via ABC system, periplasmatic
   Adenosylcobalamin [periplasm] + ATP [cytosol] + H2O [cytosol] -> Adenosylcobalamin [cytosol] + ADP [cytosol] + H+ [cytosol] + phosphate [cytosol]

172. Release of B12 by SIMPle Diffusion, periplasmatic
   Adenosylcobalamin [cytosol] -> Adenosylcobalamin [periplasm]

173. 2-Oxoglutarate diffusion extracellular to periplasm
   2-Oxoglutarate [extracellular space] <-> 2-Oxoglutarate [periplasm]

174. 2-oxoglutarate reversible transport via symport, periplasmatic
   2-Oxoglutarate [periplasm] + H+ [periplasm] <-> 2-Oxoglutarate [cytosol] + H+ [cytosol]

175. L-alanyl-L-aspartate diffusion extracellular to periplasm
   L-alanyl-L-aspartate [extracellular space] <-> L-alanyl-L-aspartate [periplasm]

176. L-alanyl-L-aspartate transport via ABC system, periplasmatic
   L-alanyl-L-aspartate [periplasm] + ATP [cytosol] + H2O [cytosol] -> ADP [cytosol] + L-alanyl-L-aspartate [cytosol] + H+ [cytosol] + phosphate [cytosol]

177. L-alanyl-L-glutamine diffusion extracellular to periplasm
   L-alanyl-L-glutamine [extracellular space] <-> L-alanyl-L-glutamine [periplasm]

178. L-alanyl-L-glutamine transport via ABC system, periplasmatic
   L-alanyl-L-glutamine [periplasm] + ATP [cytosol] + H2O [cytosol] -> ADP [cytosol] + L-alanyl-L-glutamine [cytosol] + H+ [cytosol] + phosphate [cytosol]

179. L-alanyl-L-glutamate diffusion extracellular to periplasm
   L-alanyl-L-glutamate [extracellular space] <-> L-alanyl-L-glutamate [periplasm]

180. L-alanyl-L-glutamate transport via ABC system, periplasmatic
   L-alanyl-L-glutamate [periplasm] + ATP [cytosol] + H2O [cytosol] -> ADP [cytosol] + L-alanyl-L-glutamate [cytosol] + H+ [cytosol] + phosphate [cytosol]

181. L-alanylglycine diffusion extracellular to periplasm
   L-alanylglycine [extracellular space] <-> L-alanylglycine [periplasm]

182. L-alanylglycine transport via ABC system, periplasmatic
   L-alanylglycine [periplasm] + ATP [cytosol] + H2O [cytosol] -> ADP [cytosol] + L-alanylglycine [cytosol] + H+ [cytosol] + phosphate [cytosol]

183. L-alanyl-L-histidine diffusion extracellular to periplasm
   L-alanyl-L-histidine [extracellular space] <-> L-alanyl-L-histidine [periplasm]

184. L-alanyl-L-histidine transport via ABC system, periplasmatic
   L-alanyl-L-histidine [periplasm] + ATP [cytosol] + H2O [cytosol] -> ADP [cytosol] + L-alanyl-L-histidine [cytosol] + H+ [cytosol] + phosphate [cytosol]

185. L-alanyl-L-leucine diffusion extracellular to periplasm
   L-alanyl-L-leucine [extracellular space] <-> L-alanyl-L-leucine [periplasm]

186. L-alanyl-L-leucine transport via ABC system, periplasmatic
   L-alanyl-L-leucine [periplasm] + ATP [cytosol] + H2O [cytosol] -> ADP [cytosol] + L-alanyl-L-leucine [cytosol] + H+ [cytosol] + phosphate [cytosol]

187. L-alanyl-L-threonine diffusion extracellular to periplasm
   L-alanyl-L-threonine [extracellular space] <-> L-alanyl-L-threonine [periplasm]

188. L-alanyl-L-threonine transport via ABC system, periplasmatic
   L-alanyl-L-threonine [periplasm] + ATP [cytosol] + H2O [cytosol] -> ADP [cytosol] + L-alanyl-L-threonine [cytosol] + H+ [cytosol] + phosphate [cytosol]

189. D-alanine diffusion extracellular to periplasm
   D-alanine [extracellular space] <-> D-alanine [periplasm]

190. D-Alanine Transport via Proton Symport, periplasmatic
   D-alanine [periplasm] + H+ [periplasm] <-> D-alanine [cytosol] + H+ [cytosol]

191. L-alanine diffusion extracellular to periplasm
   L-alanine [extracellular space] <-> L-alanine [periplasm]

192. Transport of Alanine via Pat4, periplasmatic
   L-alanine [periplasm] <-> L-alanine [cytosol]

193. L-alanine transport in via proton symport, periplasmatic
   L-alanine [periplasm] + H+ [periplasm] -> L-alanine [cytosol] + H+ [cytosol]

194. Allantoin diffusion extracellular to periplasm
   Allantoin [extracellular space] <-> Allantoin [periplasm]

195. Allatoin transport in via proton symport, periplasmatic
   Allantoin [periplasm] + H+ [periplasm] <-> Allantoin [cytosol] + H+ [cytosol]

196. 4-Hydroxyalprazolam Glucuronide diffusion extracellular to periplasm
   4-Hydroxyalprazolam Glucuronide [extracellular space] <-> 4-Hydroxyalprazolam Glucuronide [periplasm]

197. Glucuronate transport in via proton symport 4-Hydroxyalprazolam Glucuronide, periplasmatic
   4-Hydroxyalprazolam Glucuronide [periplasm] + H+ [periplasm] -> 4-Hydroxyalprazolam Glucuronide [cytosol] + H+ [cytosol]

198. beta-glucuronidase reaction product export 4-Hydroxyalprazolam, periplasmatic
   4-Hydroxyalprazolam [cytosol] -> 4-Hydroxyalprazolam [periplasm]

199. 4-Hydroxyalprazolam diffusion extracellular to periplasm
   4-Hydroxyalprazolam [extracellular space] <-> 4-Hydroxyalprazolam [periplasm]

200. Alpha-Hydroxyalprazolam Glucuronide diffusion extracellular to periplasm
   Alpha-Hydroxyalprazolam Glucuronide [extracellular space] <-> Alpha-Hydroxyalprazolam Glucuronide [periplasm]

201. Glucuronate transport in via proton symport Alpha-Hydroxyalprazolam Glucuronide, periplasmatic
   Alpha-Hydroxyalprazolam Glucuronide [periplasm] + H+ [periplasm] -> Alpha-Hydroxyalprazolam Glucuronide [cytosol] + H+ [cytosol]

202. beta-glucuronidase reaction product export Alpha-Hydroxyalprazolam, periplasmatic
   Alpha-Hydroxyalprazolam [cytosol] -> Alpha-Hydroxyalprazolam [periplasm]

203. Alpha-Hydroxyalprazolam diffusion extracellular to periplasm
   Alpha-Hydroxyalprazolam [extracellular space] <-> Alpha-Hydroxyalprazolam [periplasm]

204. Desmethylalfentanil Glucuronide (AM14 Glucuronide) diffusion extracellular to periplasm
   Desmethylalfentanil Glucuronide (AM14 Glucuronide) [extracellular space] <-> Desmethylalfentanil Glucuronide (AM14 Glucuronide) [periplasm]

205. Glucuronate transport in via proton symport Desmethylalfentanil Glucuronide (AM14 Glucuronide), periplasmatic
   Desmethylalfentanil Glucuronide (AM14 Glucuronide) [periplasm] + H+ [periplasm] -> Desmethylalfentanil Glucuronide (AM14 Glucuronide) [cytosol] + H+ [cytosol]

206. beta-glucuronidase reaction product export Desmethylalfentanil (AM14), periplasmatic
   Desmethylalfentanil (AM14) [cytosol] -> Desmethylalfentanil (AM14) [periplasm]

207. Desmethylalfentanil (AM14) diffusion extracellular to periplasm
   Desmethylalfentanil (AM14) [extracellular space] <-> Desmethylalfentanil (AM14) [periplasm]

208. beta-glucuronidase reaction product export AM1c (cyclosporine), periplasmatic
   AM1c (cyclosporine) [cytosol] -> AM1c (cyclosporine) [periplasm]

209. AM1c (cyclosporine) diffusion extracellular to periplasm
   AM1c (cyclosporine) [extracellular space] <-> AM1c (cyclosporine) [periplasm]

210. AM1c-glucuronide (cyclosporine) diffusion extracellular to periplasm
   AM1c-glucuronide (cyclosporine) [extracellular space] <-> AM1c-glucuronide (cyclosporine) [periplasm]

211. Glucuronate transport in via proton symport AM1c-glucuronide (cyclosporine), periplasmatic
   AM1c-glucuronide (cyclosporine) [periplasm] + H+ [periplasm] -> AM1c-glucuronide (cyclosporine) [cytosol] + H+ [cytosol]

212. N-(4-Hydroxyphenyl)Propanamide Glucuronide (AM5 Glucuronide) diffusion extracellular to periplasm
   N-(4-Hydroxyphenyl)Propanamide Glucuronide (AM5 Glucuronide) [extracellular space] <-> N-(4-Hydroxyphenyl)Propanamide Glucuronide (AM5 Glucuronide) [periplasm]

Subsystem: Transport, periplasmatic